One subsystem of AGORA2 Lactobacillus casei 12A, a genome-scale metabolic model of Lactobacillus casei 12A, version 2.01: 6 reactions and 8 genes.
Reactions are grouped by the subsystem they have in other AGORA2 strains.

1. Hydroxymethylglutaryl CoA reductase (ir), EC 1.1.1.88
   2 H+ + Hydroxymethylglutaryl-CoA + 2 NADH => CoA + (R)-mevalonate + 2 NAD+  (cytoplasm)
   Genes: P258_RS0100480

2. Mevalonate Kinase (ATP) Cytosol
   ATP + (R)-mevalonate => (R)-5-phosphonatomevalonate(3-) + ADP + H+  (cytoplasm)
   Genes: P258_RS0108295 or WP_003565628.1

3. Phosphomevalonate Kinase, Cytosol
   (R)-5-phosphonatomevalonate(3-) + ATP => (R)-5-Diphosphomevalonate + ADP  (cytoplasm)

4. Diphosphomevalonate Decarboxylase, Cytosol
   (R)-5-Diphosphomevalonate + ATP => ADP + CO2 + Isopentenyl diphosphate + phosphate  (cytoplasm)
   Genes: WP_003565630.1 or P258_RS0108290

5. Isopentenyl-Diphosphate D-Isomerase, EC 5.3.3.2
   Isopentenyl diphosphate <=> Dimethylallyl diphosphate  (cytoplasm)
   Genes: P258_RS0108285

6. Hydroxymethylglutaryl CoA synthase, EC 2.3.3.10
   CoA + H+ + Hydroxymethylglutaryl-CoA <=> Acetoacetyl-CoA + Acetyl-CoA + H2O  (cytoplasm)
   Genes: P258_RS0100485 or WP_003566050.1

Genes: WP_003565630.1, P258_RS0108290, P258_RS0100480, P258_RS0100485, WP_003566050.1, P258_RS0108285, P258_RS0108295, WP_003565628.1

Subsystem: Squalene and cholesterol synthesis